A KEGG organism pathway
Organism: Marinitoga sp. 1137 (Prokaryotes > Bacteria > Thermotogota > Marinitoga)
Projected from a reference pathway through KEGG orthologs, so not all of it need apply to this organism.
Only part of this genome's gene assignments is listed here. (part 3 of 4)

## Further reactions
- Adenosine-GDP-cobinamide + alpha-Ribazole <=> Cobamide coenzyme. Cobamide coenzyme + GMP <=> Adenosine-GDP-cobinamide + alpha-Ribazole (R05223, EC 2.7.8.26). Catalysed by adenosylcobinamide-GDP ribazoletransferase: LN42_08770.
- (3S)-3-Hydroxyadipyl-CoA <=> 3-Oxoadipyl-CoA. (3S)-3-Hydroxyadipyl-CoA + NAD+ <=> 3-Oxoadipyl-CoA + NADH + H+ (R06941, EC 1.1.1.157, 1.1.1.35). Catalysed by 3-hydroxyacyl-CoA dehydrogenase: LN42_03005.
- Oxaloacetate + Propanoyl-CoA <=> 2-Methylcitrate. 2-Methylcitrate + CoA <=> Propanoyl-CoA + Oxaloacetate + H2O (R00931, EC 2.3.3.5). Catalysed by 2-methylcitrate synthase: LN42_10470.
- L-Leucine <=> 4-Methyl-2-oxopentanoate. L-Leucine + 2-Oxoglutarate <=> 4-Methyl-2-oxopentanoate + L-Glutamate (R01090, EC 2.6.1.42). Catalysed by branched-chain amino acid aminotransferase: LN42_01640.
- D-Mannose 1-phosphate <=> GDP-mannose. GTP + D-Mannose 1-phosphate <=> Diphosphate + GDP-mannose (R00885, EC 2.7.7.13). Catalysed by mannose-1-phosphate guanylyltransferase: LN42_05760.
- Oxaloacetate <=> L-Aspartate. L-Aspartate + 2-Oxoglutarate <=> Oxaloacetate + L-Glutamate (R00355, EC 2.6.1.1). Catalysed by aspartate aminotransferase: LN42_00175, LN42_10225.
- N-Acetyl-L-glutamate 5-semialdehyde <=> N-Acetylornithine. N-Acetylornithine + 2-Oxoglutarate <=> N-Acetyl-L-glutamate 5-semialdehyde + L-Glutamate (R02283, EC 2.6.1.11). Catalysed by acetylornithine/N-succinyldiaminopimelate aminotransferase: LN42_03335.
- N-Acetylornithine + Carbamoyl phosphate <=> N-Acetyl-L-citrulline. Carbamoyl phosphate + N-Acetylornithine <=> Orthophosphate + N-Acetyl-L-citrulline (R07245, EC 2.1.3.9). Catalysed by N-acetylornithine carbamoyltransferase: LN42_09080.
- Indoleglycerol phosphate <=> Indole. Indoleglycerol phosphate <=> Indole + D-Glyceraldehyde 3-phosphate (R02340, EC 4.2.1.20). Catalysed by tryptophan synthase beta chain: LN42_01760.
- D-4'-Phosphopantothenate <=> (R)-4'-Phosphopantothenoyl-L-cysteine. CTP + D-4'-Phosphopantothenate + L-Cysteine <=> CMP + Diphosphate + (R)-4'-Phosphopantothenoyl-L-cysteine (R04231, EC 6.3.2.5). Catalysed by phosphopantothenoylcysteine decarboxylase / phosphopantothenate---cysteine ligase: LN42_01600.
- (R)-4'-Phosphopantothenoyl-L-cysteine <=> Pantetheine 4'-phosphate. (R)-4'-Phosphopantothenoyl-L-cysteine <=> Pantetheine 4'-phosphate + CO2 (R03269, EC 4.1.1.36). Catalysed by phosphopantothenoylcysteine decarboxylase / phosphopantothenate---cysteine ligase: LN42_01600.
- Pantetheine 4'-phosphate <=> Dephospho-CoA. ATP + Pantetheine 4'-phosphate <=> Diphosphate + Dephospho-CoA (R03035, EC 2.7.7.3). Catalysed by pantetheine-phosphate adenylyltransferase: coaD (LN42_09805).
- Thiamin monophosphate <=> Thiamine. Thiamin monophosphate + H2O <=> Thiamine + Orthophosphate (R02135, EC 3.1.3.1, 3.1.3.100). Catalysed by alkaline phosphatase: LN42_01465; ribosome biogenesis GTPase / thiamine phosphate phosphatase: LN42_04435.
- Uracil <=> 5,6-Dihydrouracil. 5,6-Dihydrouracil + NAD+ <=> Uracil + NADH + H+ (R00977, EC 1.3.1.1). Catalysed by dihydropyrimidine dehydrogenase (NAD+) subunit PreA: LN42_06090.
- 5,6-Dihydrouracil <=> 3-Ureidopropionate. 5,6-Dihydrouracil + H2O <=> 3-Ureidopropionate (R02269, EC 3.5.2.2). Catalysed by dihydropyrimidinase: LN42_09075.
- Thymine <=> (R)-5,6-Dihydrothymine. (R)-5,6-Dihydrothymine + NAD+ <=> Thymine + NADH + H+ (R11026, EC 1.3.1.1). Catalysed by dihydropyrimidine dehydrogenase (NAD+) subunit PreA: LN42_06090.
- (R)-5,6-Dihydrothymine <=> (R)-3-Ureidoisobutyrate. (R)-5,6-Dihydrothymine + H2O <=> (R)-3-Ureidoisobutyrate (R03055, EC 3.5.2.2). Catalysed by dihydropyrimidinase: LN42_09075.
- Starch <=> Maltodextrin. Starch + n H2O <=> (n+1) Maltodextrin (R11261, EC 3.2.1.68). Catalysed by isoamylase: LN42_04015.
- Ammonia <=> L-Glutamine. ATP + L-Glutamate + Ammonia <=> ADP + Orthophosphate + L-Glutamine (R00253, EC 6.3.1.2). Catalysed by glutamine synthetase: LN42_09350, LN42_09965.
- Carbamoyl phosphate <=> L-Citrulline. Carbamoyl phosphate + L-Ornithine <=> Orthophosphate + L-Citrulline (R01398, EC 2.1.3.3). Catalysed by ornithine carbamoyltransferase: LN42_03835.
- Indoleglycerol phosphate <=> L-Tryptophan. L-Serine + Indoleglycerol phosphate <=> L-Tryptophan + D-Glyceraldehyde 3-phosphate + H2O (R02722, EC 4.2.1.20). Catalysed by tryptophan synthase beta chain: LN42_01760.
- D-Glyceraldehyde <=> D-Glycerate. D-Glyceraldehyde + H2O + Oxidized ferredoxin <=> D-Glycerate + H+ + Reduced ferredoxin (R08571, EC 1.2.7.5). Catalysed by aldehyde:ferredoxin oxidoreductase: LN42_06245.
- Sedoheptulose 7-phosphate <=> D-glycero-beta-D-manno-Heptose 7-phosphate (R05645, EC 5.3.1.28). Catalysed by D-sedoheptulose 7-phosphate isomerase: LN42_06520.
- L-Tyrosine <=> 3-(4-Hydroxyphenyl)pyruvate. L-Tyrosine + 2-Oxoglutarate <=> 3-(4-Hydroxyphenyl)pyruvate + L-Glutamate (R00734, EC 2.6.1.1). Catalysed by aspartate aminotransferase: LN42_00175, LN42_10225.
- O-Phospho-L-homoserine <=> L-Threonine. O-Phospho-L-homoserine + H2O <=> L-Threonine + Orthophosphate (R01466, EC 4.2.3.1). Catalysed by threonine synthase: LN42_06260.
- Pantothenate <=> D-4'-Phosphopantothenate. ATP + Pantothenate <=> ADP + D-4'-Phosphopantothenate (R03018, EC 2.7.1.33). Catalysed by type III pantothenate kinase: LN42_07645.
- GTP <=> (8S)-3',8-Cyclo-7,8-dihydroguanosine 5'-triphosphate. GTP + S-Adenosyl-L-methionine + Reduced acceptor <=> (8S)-3',8-Cyclo-7,8-dihydroguanosine 5'-triphosphate + 5'-Deoxyadenosine + L-Methionine + Acceptor (R09394, EC 4.1.99.22). Catalysed by GTP 3',8-cyclase: LN42_07975.
- (8S)-3',8-Cyclo-7,8-dihydroguanosine 5'-triphosphate <=> Precursor Z. (8S)-3',8-Cyclo-7,8-dihydroguanosine 5'-triphosphate + H2O <=> Precursor Z + Diphosphate (R11372, EC 4.6.1.17). Catalysed by cyclic pyranopterin monophosphate synthase: LN42_07980.
- Adenylated molybdopterin <=> Molybdoenzyme molybdenum cofactor. Adenylated molybdopterin + Molybdate <=> Molybdoenzyme molybdenum cofactor + AMP + H2O (R09735, EC 2.10.1.1). Catalysed by molybdopterin molybdotransferase: LN42_06255, LN42_07990.
- L-Serine <=> Pyruvate. L-Serine <=> Pyruvate + Ammonia (R00220, EC 4.3.1.17). Catalysed by L-serine dehydratase: LN42_06175, LN42_06180.
- Decaprenol phosphate + UDP-N-acetyl-D-glucosamine <=> GlcNAc-pyrophosphoryldecaprenol. UDP-N-acetyl-D-glucosamine + Decaprenol phosphate <=> UMP + GlcNAc-pyrophosphoryldecaprenol (R12075, EC 2.7.8.35). Catalysed by UDP-GlcNAc:undecaprenyl-phosphate/decaprenyl-phosphate GlcNAc-1-phosphate transferase: LN42_07190.
- GDP-4-dehydro-6-deoxy-D-mannose <=> GDP-4-amino-4,6-dideoxy-alpha-D-mannose. GDP-4-amino-4,6-dideoxy-alpha-D-mannose + 2-Oxoglutarate <=> GDP-4-dehydro-6-deoxy-D-mannose + L-Glutamate (R10460, EC 2.6.1.102). Catalysed by perosamine synthetase: LN42_06755, LN42_07180.
- 1D-myo-Inositol 3-phosphate <=> myo-Inositol. 1D-myo-Inositol 3-phosphate + H2O <=> myo-Inositol + Orthophosphate (R01187, EC 3.1.3.25). Catalysed by myo-inositol-1(or 4)-monophosphatase: LN42_09980.
- (R)-2-Methylmalate <=> 2-Methylmaleate. (R)-2-Methylmalate <=> 2-Methylmaleate + H2O (R03896, EC 4.2.1.35). Catalysed by 3-isopropylmalate/(R)-2-methylmalate dehydratase large subunit: LN42_10465; 3-isopropylmalate/(R)-2-methylmalate dehydratase small subunit: LN42_10460.
- 2-Methylmaleate <=> D-erythro-3-Methylmalate. 2-Methylmaleate + H2O <=> D-erythro-3-Methylmalate (R03898, EC 4.2.1.35). Catalysed by 3-isopropylmalate/(R)-2-methylmalate dehydratase large subunit: LN42_10465; 3-isopropylmalate/(R)-2-methylmalate dehydratase small subunit: LN42_10460.
- 1-Acyl-sn-glycerol 3-phosphate <=> Phosphatidate. Phosphatidate + CoA <=> 1-Acyl-sn-glycerol 3-phosphate + Acyl-CoA (R02241, EC 2.3.1.51). Catalysed by 1-acyl-sn-glycerol-3-phosphate acyltransferase: LN42_09920.
- Octanoyl-[acp] <=> [Glycine cleavage system H]-N6-octanoyl-L-lysine. Octanoyl-[acp] + Glycine cleavage system H <=> [Glycine cleavage system H]-N6-octanoyl-L-lysine + Acyl-carrier protein (R12428, EC 2.3.1.181). Catalysed by lipoyl(octanoyl) transferase: LN42_04375.
- (S)-1-Pyrroline-5-carboxylate <=> L-Proline. L-Proline + NAD+ <=> (S)-1-Pyrroline-5-carboxylate + NADH + H+ (R01248, EC 1.5.1.2). Catalysed by pyrroline-5-carboxylate reductase: LN42_10455.
- Chorismate <=> Prephenate (R01715, EC 5.4.99.5). Catalysed by chorismate mutase: LN42_10965.
- Phenylpyruvate <=> L-Phenylalanine. L-Phenylalanine + 2-Oxoglutarate <=> Phenylpyruvate + L-Glutamate (R00694, EC 2.6.1.1). Catalysed by aspartate aminotransferase: LN42_00175, LN42_10225.
- alpha-D-Glucose 6-phosphate <=> D-Glucose 1-phosphate. D-Glucose 1-phosphate <=> alpha-D-Glucose 6-phosphate (R00959, EC 5.4.2.2). Catalysed by phosphoglucomutase: LN42_00395, LN42_03320.
- alpha-Isopropylmalate <=> 2-Isopropylmaleate + H2O (R03968, EC 4.2.1.33). Catalysed by 3-isopropylmalate/(R)-2-methylmalate dehydratase large subunit: LN42_10465; 3-isopropylmalate/(R)-2-methylmalate dehydratase small subunit: LN42_10460.
- (2R,3S)-3-Isopropylmalate <=> 2-Isopropylmaleate + H2O (R04001, EC 4.2.1.33). Catalysed by 3-isopropylmalate/(R)-2-methylmalate dehydratase large subunit: LN42_10465; 3-isopropylmalate/(R)-2-methylmalate dehydratase small subunit: LN42_10460.
- Phosphatidate <=> CDP-diacylglycerol. CTP + Phosphatidate <=> Diphosphate + CDP-diacylglycerol (R01799, EC 2.7.7.41). Catalysed by phosphatidate cytidylyltransferase: LN42_00370.
- L-Ornithine <=> D-Ornithine (R00672, EC 5.1.1.12). Catalysed by ornithine racemase: LN42_01445, LN42_07320.
- O-Acetyl-L-serine + Hydrogen sulfide <=> L-Cysteine. O-Acetyl-L-serine + Hydrogen sulfide <=> L-Cysteine + Acetate (R00897, EC 2.5.1.47). Catalysed by cysteine synthase: LN42_05265.
- L-Ornithine <=> Putrescine. L-Ornithine <=> Putrescine + CO2 (R00670, EC 4.1.1.17). Catalysed by ornithine decarboxylase: LN42_04235.
- UDP-N-acetyl-alpha-D-glucosamine <=> UDP-N-acetyl-D-mannosamine (R00420, EC 5.1.3.14). Catalysed by UDP-N-acetylglucosamine 2-epimerase (non-hydrolysing): LN42_01225.
- Ubiquinone + NADH + H+ => Ubiquinol + NAD+. Ubiquinone + NADH + H+ + 4 H+ <=> Ubiquinol + NAD+ + 4 H+ (R11945, EC 7.1.1.2). Catalysed by NADH-quinone oxidoreductase subunit B: LN42_03555; NADH-quinone oxidoreductase subunit C: LN42_03560; NADH-quinone oxidoreductase subunit D: LN42_03565; NADH-quinone oxidoreductase subunit E: LN42_05550; NADH-quinone oxidoreductase subunit F: LN42_05545; NADH-quinone oxidoreductase subunit G: LN42_10045; NADH-quinone oxidoreductase subunit H: LN42_03550.
- D-Ribose 5-phosphate <=> 5-Phospho-alpha-D-ribose 1-diphosphate. ATP + D-Ribose 5-phosphate <=> AMP + 5-Phospho-alpha-D-ribose 1-diphosphate (R01049, EC 2.7.6.1). Catalysed by ribose-phosphate pyrophosphokinase: LN42_09430.
- ADP + Orthophosphate <=> ATP + H2O. ATP + H2O <=> ADP + Orthophosphate (R00086, EC 3.6.1.15). Catalysed by nucleoside-triphosphatase: LN42_09715.
- D-Ribose 5-phosphate + D-Glyceraldehyde 3-phosphate + L-Glutamine <=> Pyridoxal phosphate. D-Ribose 5-phosphate + D-Glyceraldehyde 3-phosphate + L-Glutamine <=> Pyridoxal phosphate + L-Glutamate + 3 H2O + Orthophosphate (R10089, EC 4.3.3.6). Catalysed by pyridoxal 5'-phosphate synthase pdxS subunit: LN42_06010; pyridoxal 5'-phosphate synthase pdxT subunit: LN42_06005.
- 2-Oxoadipate <=> Glutaryl-CoA. 2-Oxoadipate + CoA + NAD+ <=> Glutaryl-CoA + CO2 + NADH + H+ (R01933, EC 1.2.1.-). Catalysed by dihydrolipoyl dehydrogenase: LN42_00120.
- Malonyl-[acyl-carrier protein] + Hexadecanoyl-[acp] <=> 3-Oxostearoyl-[acp]. Hexadecanoyl-[acp] + Malonyl-[acyl-carrier protein] <=> 3-Oxostearoyl-[acp] + Acyl-carrier protein + CO2 (R07762, EC 2.3.1.179). Catalysed by 3-oxoacyl-[acyl-carrier-protein] synthase II: LN42_00215.
- 3-Oxostearoyl-[acp] <=> (3R)-3-Hydroxyoctadecanoyl-[acyl-carrier protein]. 3-Oxostearoyl-[acp] + NADPH + H+ <=> (3R)-3-Hydroxyoctadecanoyl-[acyl-carrier protein] + NADP+ (R07763, EC 1.1.1.100). Catalysed by 3-oxoacyl-[acyl-carrier protein] reductase: LN42_00690, LN42_02795, LN42_09890.
- (3R)-3-Hydroxyoctadecanoyl-[acyl-carrier protein] <=> (2E)-Octadecenoyl-[acp]. (3R)-3-Hydroxyoctadecanoyl-[acyl-carrier protein] <=> (2E)-Octadecenoyl-[acp] + H2O (R07764, EC 2.3.1.-, 4.2.1.-). Catalysed by 3-hydroxyacyl-[acyl-carrier-protein] dehydratase: LN42_00225.
- (2E)-Octadecenoyl-[acp] <=> Octadecanoyl-[acyl-carrier protein]. (2E)-Octadecenoyl-[acp] + NADH + H+ <=> Octadecanoyl-[acyl-carrier protein] + NAD+ (R07765, EC 1.3.1.9). Catalysed by enoyl-[acyl-carrier protein] reductase II: LN42_00235.
- CoA <=> Acyl-carrier protein. CoA + Apo-[acyl-carrier protein] <=> Adenosine 3',5'-bisphosphate + Acyl-carrier protein (R01625, EC 2.7.8.7). Catalysed by holo-[acyl-carrier protein] synthase: LN42_01490.
- Butanoyl-CoA <=> Acetoacetyl-CoA. Butanoyl-CoA + Acetoacetate <=> Butanoic acid + Acetoacetyl-CoA (R01365, EC 2.8.3.9). Catalysed by acetate CoA/acetoacetate CoA-transferase alpha subunit: LN42_02740; acetate CoA/acetoacetate CoA-transferase beta subunit: LN42_02745.
- Acetoacetyl-CoA <=> Acetoacetate. Acetoacetyl-CoA + Acetate <=> Acetoacetate + Acetyl-CoA (R01359, EC 2.8.3.8). Catalysed by acetate CoA/acetoacetate CoA-transferase alpha subunit: LN42_02740; acetate CoA/acetoacetate CoA-transferase beta subunit: LN42_02745.
- Acetoacetyl-CoA <=> (S)-3-Hydroxybutanoyl-CoA. (S)-3-Hydroxybutanoyl-CoA + NADP+ <=> Acetoacetyl-CoA + NADPH + H+ (R01976, EC 1.1.1.157). Catalysed by 3-hydroxybutyryl-CoA dehydrogenase: LN42_03005.
- Propanoyl-CoA <=> Propanoyl phosphate. Propanoyl-CoA + Orthophosphate <=> Propanoyl phosphate + CoA (R00921, EC 2.3.1.8). Catalysed by putative phosphotransacetylase: LN42_02100.
- Fumarate <=> L-Aspartate. L-Aspartate <=> Fumarate + Ammonia (R00490, EC 4.3.1.1). Catalysed by aspartate ammonia-lyase: LN42_00775.
- L-Glutamate <=> L-Glutamine. L-Glutamine + H2O <=> L-Glutamate + Ammonia (R00256, EC 3.5.1.2). Catalysed by phosphoribosylformylglycinamidine synthase subunit PurQ / glutaminase: LN42_02235.
- L-Glutamate <=> D-Glutamate (R00260, EC 5.1.1.3). Catalysed by glutamate racemase: LN42_09630.
- 2-Oxoglutarate <=> L-Glutamate. 2 L-Glutamate + NADP+ <=> L-Glutamine + 2-Oxoglutarate + NADPH + H+ (R00114, EC 1.4.1.13). Catalysed by glutamate synthase (NADPH) small chain: LN42_03570.
- 2-Oxoglutarate <=> L-Glutamate. L-Glutamate + NAD+ + H2O <=> 2-Oxoglutarate + Ammonia + NADH + H+ (R00243, EC 1.4.1.3). Catalysed by glutamate dehydrogenase (NAD(P)+): LN42_07210.
- (4R)-4-Hydroxy-2-oxoglutarate <=> L-erythro-4-Hydroxyglutamate. L-erythro-4-Hydroxyglutamate + 2-Oxoglutarate <=> (4R)-4-Hydroxy-2-oxoglutarate + L-Glutamate (R05052, EC 2.6.1.1). Catalysed by aspartate aminotransferase: LN42_00175, LN42_10225.
- L-Serine + Glyoxylate <=> Glycine + Hydroxypyruvate. L-Serine + Pyruvate <=> Hydroxypyruvate + L-Alanine (R00585, EC 2.6.1.51). Catalysed by serine---pyruvate transaminase: LN42_03120.
- Glycine <=> L-2-Amino-3-oxobutanoic acid. Acetyl-CoA + Glycine <=> CoA + L-2-Amino-3-oxobutanoic acid (R00371, EC 2.3.1.29). Catalysed by glycine C-acetyltransferase: LN42_08670.
- Glycine <=> L-Threonine. L-Threonine <=> Glycine + Acetaldehyde (R00751, EC 4.1.2.48). Catalysed by threonine aldolase: LN42_00145.
- L-Threonine <=> L-2-Amino-3-oxobutanoic acid. L-Threonine + NAD+ <=> L-2-Amino-3-oxobutanoic acid + NADH + H+ (R01465, EC 1.1.1.103). Catalysed by threonine 3-dehydrogenase: tdh (LN42_08675).
- Ammonia <=> Hydroxylamine. Ammonia + NAD+ + H2O <=> Hydroxylamine + NADH + H+ (R00143, EC 1.7.99.1). Catalysed by hydroxylamine reductase: LN42_10970.
- Ammonia <=> Carbamoyl phosphate. ATP + Ammonia + HCO3- <=> ADP + Carbamoyl phosphate + H2O (R00150, EC 2.7.2.2). Catalysed by carbamate kinase: LN42_03840.
- L-Aspartate <=> D-Aspartate (R00491, EC 5.1.1.13). Catalysed by aspartate racemase: LN42_01290.
- alpha-D-Ribose 1,2-cyclic phosphate 5-phosphate <=> D-Ribose 1,5-bisphosphate. alpha-D-Ribose 1,2-cyclic phosphate 5-phosphate + H2O <=> D-Ribose 1,5-bisphosphate (R10205, EC 3.1.4.55). Catalysed by phosphoribosyl 1,2-cyclic phosphate phosphodiesterase: LN42_07710.
- Acetyl phosphate <=> Acetate. Acetyl phosphate + H2O <=> Acetate + Orthophosphate (R00317, EC 3.6.1.7). Catalysed by acylphosphatase: LN42_03625.
- Pyruvate <=> L-Cysteine. L-Cysteine + H2O <=> Hydrogen sulfide + Pyruvate + Ammonia (R00782, EC 4.4.1.13). Catalysed by cysteine-S-conjugate beta-lyase: LN42_07865.
- L-Cystine <=> Thiocysteine. L-Cystine + H2O <=> Pyruvate + Ammonia + Thiocysteine (R02408, EC 4.4.1.13). Catalysed by cysteine-S-conjugate beta-lyase: LN42_07865.
- L-Cysteate <=> 3-Sulfopyruvate. L-Cysteate + 2-Oxoglutarate <=> 3-Sulfopyruvate + L-Glutamate (R02433, EC 2.6.1.1). Catalysed by aspartate aminotransferase: LN42_00175, LN42_10225.
- D-Alanine <=> D-Alanyl-D-alanine. ATP + 2 D-Alanine <=> ADP + Orthophosphate + D-Alanyl-D-alanine (R01150, EC 6.3.2.4). Catalysed by D-alanine-D-alanine ligase: LN42_05805.
- 3-Sulfinylpyruvate <=> 3-Sulfino-L-alanine. 3-Sulfino-L-alanine + 2-Oxoglutarate <=> 3-Sulfinylpyruvate + L-Glutamate (R02619, EC 2.6.1.1). Catalysed by aspartate aminotransferase: LN42_00175, LN42_10225.
- Mercaptopyruvate <=> L-Cysteine. L-Cysteine + 2-Oxoglutarate <=> Mercaptopyruvate + Glutamate (R00896, EC 2.6.1.1). Catalysed by aspartate aminotransferase: LN42_00175, LN42_10225.
- Phosphoenolpyruvate <=> Pyruvate. Nucleoside triphosphate + Pyruvate <=> NDP + Phosphoenolpyruvate (R02320, EC 2.7.1.40). Catalysed by pyruvate kinase: LN42_00965.
- Oxaloacetate <=> Pyruvate. Oxaloacetate + 2 Sodium cation <=> Pyruvate + CO2 + 2 Sodium cation (R12212, EC 7.2.4.2). Catalysed by oxaloacetate decarboxylase (Na+ extruding) subunit alpha: LN42_05285; carboxybiotin decarboxylase: LN42_09035.
- Glyoxylate <=> Glycolate. Glycolate + NAD+ <=> Glyoxylate + NADH + H+ (R00717, EC 1.1.1.26). Catalysed by glyoxylate reductase: LN42_10790.
- 2-Oxoglutarate <=> Succinyl-CoA. 2-Oxoglutarate + CoA + NAD+ <=> Succinyl-CoA + CO2 + NADH + H+ (R08549, EC 1.2.1.105). Catalysed by dihydrolipoyl dehydrogenase: LN42_00120.
- D-Glutamate <=> D-Glutamine. D-Glutamine + H2O <=> D-Glutamate + Ammonia (R01579, EC 3.5.1.2). Catalysed by phosphoribosylformylglycinamidine synthase subunit PurQ / glutaminase: LN42_02235.
- 5'-Methylthioadenosine <=> 5'-S-Methyl-5'-thioinosine. 5'-Methylthioadenosine + H2O <=> 5'-S-Methyl-5'-thioinosine + Ammonia (R09660, EC 3.5.4.31). Catalysed by 5-methylthioadenosine/S-adenosylhomocysteine deaminase: LN42_00735.
- Mandelonitrile <=> Prunasin. Prunasin + H2O <=> Mandelonitrile + D-Glucose (R02558, EC 3.2.1.21). Catalysed by beta-glucosidase: LN42_02595.
- Prunasin <=> Amygdalin. Prunasin + D-Glucose <=> Amygdalin + H2O (R02985, EC 3.2.1.21). Catalysed by beta-glucosidase: LN42_02595.
- Quercetin <=> Isoquercitrin. Isoquercitrin + H2O <=> Quercetin + beta-D-Glucose (R13065, EC 3.2.1.21). Catalysed by beta-glucosidase: LN42_02595.
- Itaconate <=> Itaconyl-CoA. ATP + Itaconate + CoA <=> ADP + Orthophosphate + Itaconyl-CoA (R02404, EC 6.2.1.5). Catalysed by succinyl-CoA synthetase alpha subunit: LN42_05850; succinyl-CoA synthetase beta subunit: LN42_05845.
- Glycerone phosphate <=> Methylglyoxal. Glycerone phosphate <=> Methylglyoxal + Orthophosphate (R01016, EC 4.2.3.3). Catalysed by methylglyoxal synthase: LN42_03175.
- D-Fructose 6-phosphate <=> D-Fructose 1,6-bisphosphate. Diphosphate + D-Fructose 6-phosphate <=> Orthophosphate + D-Fructose 1,6-bisphosphate (R00764, EC 2.7.1.90). Catalysed by ATP-dependent phosphofructokinase / diphosphate-dependent phosphofructokinase: LN42_03680, LN42_08435, LN42_09460.
- GTP <=> Guanosine 3'-diphosphate 5'-triphosphate. ATP + GTP <=> AMP + Guanosine 3'-diphosphate 5'-triphosphate (R00429, EC 2.7.6.5). Catalysed by GTP diphosphokinase / guanosine-3',5'-bis(diphosphate) 3'-diphosphatase: LN42_00695.
- Guanosine 3',5'-bis(diphosphate) <=> GDP. Guanosine 3',5'-bis(diphosphate) + H2O <=> GDP + Diphosphate (R00336, EC 3.1.7.2). Catalysed by GTP diphosphokinase / guanosine-3',5'-bis(diphosphate) 3'-diphosphatase: LN42_00695.
- GDP <=> GTP. GTP + Pyruvate <=> GDP + Phosphoenolpyruvate (R00430, EC 2.7.1.40). Catalysed by pyruvate kinase: LN42_00965.
- GTP <=> 3',5'-Cyclic GMP. GTP <=> 3',5'-Cyclic GMP + Diphosphate (R00434, EC 4.6.1.1). Catalysed by adenylate cyclase: LN42_00325.
- Guanine <=> GMP. GMP + Diphosphate <=> Guanine + 5-Phospho-alpha-D-ribose 1-diphosphate (R01229, EC 2.4.2.8). Catalysed by hypoxanthine phosphoribosyltransferase: LN42_05900.
- Xanthine <=> Xanthosine 5'-phosphate. Xanthosine 5'-phosphate + Diphosphate <=> Xanthine + 5-Phospho-alpha-D-ribose 1-diphosphate (R02142, EC 2.4.2.8). Catalysed by hypoxanthine phosphoribosyltransferase: LN42_05900.
- Xanthosine 5'-phosphate <=> Xanthosine. Xanthosine 5'-phosphate + H2O <=> Xanthosine + Orthophosphate (R02719, EC 3.1.3.5). Catalysed by 5'/3'-nucleotidase: LN42_03950; 5'-nucleotidase / UDP-sugar diphosphatase: LN42_07015.
- Xanthosine <=> Xanthine. Xanthosine + Orthophosphate <=> Xanthine + alpha-D-Ribose 1-phosphate (R02297, EC 2.4.2.1). Catalysed by purine-nucleoside phosphorylase: LN42_01095, LN42_05905.
- dGTP <=> dGMP. dGTP + H2O <=> dGMP + Diphosphate (R01855, EC 3.6.1.-). Catalysed by XTP/dITP diphosphohydrolase: LN42_04425.
- Deoxyguanosine <=> dGMP. ATP + Deoxyguanosine <=> ADP + dGMP (R01967, EC 2.7.1.113). Catalysed by deoxyguanosine kinase: LN42_01035.
- Deoxyguanosine <=> dGMP. dGMP + H2O <=> Deoxyguanosine + Orthophosphate (R01968, EC 3.1.3.5). Catalysed by 5'/3'-nucleotidase: LN42_03950; 5'-nucleotidase / UDP-sugar diphosphatase: LN42_07015.
- Deoxyguanosine <=> Guanine. Deoxyguanosine + Orthophosphate <=> Guanine + 2-Deoxy-D-ribose 1-phosphate (R01969, EC 2.4.2.1). Catalysed by purine-nucleoside phosphorylase: LN42_01095, LN42_05905.
- GTP <=> dGTP. GTP + Formate <=> dGTP + CO2 + H2O (R11633, EC 1.1.98.6). Catalysed by ribonucleoside-triphosphate reductase (formate): LN42_03915.
- Folinic acid <=> 5,10-Methenyltetrahydrofolate. ATP + Folinic acid + H+ <=> ADP + Orthophosphate + 5,10-Methenyltetrahydrofolate (R02301, EC 6.3.3.2). Catalysed by 5-formyltetrahydrofolate cyclo-ligase: LN42_09700.
- Tetrahydrofolate <=> 10-Formyltetrahydrofolate. L-Methionyl-tRNA + 10-Formyltetrahydrofolate <=> Tetrahydrofolate + N-Formylmethionyl-tRNA (R03940, EC 2.1.2.9). Catalysed by methionyl-tRNA formyltransferase: LN42_03960.
- Tetrahydrofolate <=> 5,10-Methenyltetrahydrofolate. 5'-Phosphoribosylglycinamide + 5,10-Methenyltetrahydrofolate + H2O <=> 5'-Phosphoribosyl-N-formylglycinamide + Tetrahydrofolate (R04326, EC 2.1.2.2). Catalysed by phosphoribosylglycinamide formyltransferase 1: LN42_02255.
- Adenosine <=> Adenine. Adenosine + Orthophosphate <=> Adenine + alpha-D-Ribose 1-phosphate (R01561, EC 2.4.2.1). Catalysed by purine-nucleoside phosphorylase: LN42_01095, LN42_05905; purine-nucleoside/S-methyl-5'-thioadenosine phosphorylase / adenosine deaminase: LN42_07545.
- AMP <=> Adenine. AMP + Diphosphate <=> Adenine + 5-Phospho-alpha-D-ribose 1-diphosphate (R00190, EC 2.4.2.7). Catalysed by adenine phosphoribosyltransferase: LN42_00290.
- ATP <=> 3',5'-Cyclic AMP. ATP <=> 3',5'-Cyclic AMP + Diphosphate (R00089, EC 4.6.1.1). Catalysed by adenylate cyclase: LN42_00325.
- dATP <=> dADP. dATP + Pyruvate <=> dADP + Phosphoenolpyruvate (R01138, EC 2.7.1.40). Catalysed by pyruvate kinase: LN42_00965.
- dADP <=> dAMP. ATP + dAMP <=> ADP + dADP (R01547, EC 2.7.4.3). Catalysed by adenylate kinase: LN42_04740.
- dAMP <=> Deoxyadenosine. dAMP + H2O <=> Deoxyadenosine + Orthophosphate (R02088, EC 3.1.3.5). Catalysed by 5'/3'-nucleotidase: LN42_03950; 5'-nucleotidase / UDP-sugar diphosphatase: LN42_07015.
- Deoxyadenosine <=> Adenine. Deoxyadenosine + Orthophosphate <=> Adenine + 2-Deoxy-D-ribose 1-phosphate (R02557, EC 2.4.2.1). Catalysed by purine-nucleoside phosphorylase: LN42_01095, LN42_05905.
- dAMP <=> Deoxyadenosine. ATP + Deoxyadenosine <=> ADP + dAMP (R02089, EC 2.7.1.76). Catalysed by deoxyadenosine/deoxycytidine kinase: LN42_01030.
- ATP <=> dATP. ATP + Formate <=> dATP + CO2 + H2O (R11634, EC 1.1.98.6). Catalysed by ribonucleoside-triphosphate reductase (formate): LN42_03915.
- L-Methionine <=> L-Methionine S-oxide. L-Methionine + Thioredoxin disulfide + H2O <=> L-Methionine S-oxide + Thioredoxin (R02025, EC 1.8.4.14). Catalysed by L-methionine (R)-S-oxide reductase: LN42_11175.
- Cob(I)yrinate a,c diamide <=> Adenosyl cobyrinate a,c diamide. Cob(I)yrinate a,c diamide + ATP <=> Adenosyl cobyrinate a,c diamide + Triphosphate (R05220, EC 2.5.1.17). Catalysed by cob(I)alamin adenosyltransferase: LN42_02860.
- 1-(5'-Phosphoribosyl)-5-amino-4-imidazolecarboxamide <=> 5-Amino-4-imidazolecarboxyamide. 1-(5'-Phosphoribosyl)-5-amino-4-imidazolecarboxamide + Diphosphate <=> 5-Amino-4-imidazolecarboxyamide + 5-Phospho-alpha-D-ribose 1-diphosphate (R04378, EC 2.4.2.7). Catalysed by adenine phosphoribosyltransferase: LN42_00290.
- Hypoxanthine <=> Adenine. Adenine + H2O <=> Hypoxanthine + Ammonia (R01244, EC 3.5.4.2). Catalysed by adenine deaminase: LN42_07830.
- Hypoxanthine <=> Deoxyinosine. Deoxyinosine + Orthophosphate <=> Hypoxanthine + 2-Deoxy-D-ribose 1-phosphate (R02748, EC 2.4.2.1). Catalysed by purine-nucleoside phosphorylase: LN42_01095, LN42_05905.
- IMP <=> Hypoxanthine. IMP + Diphosphate <=> Hypoxanthine + 5-Phospho-alpha-D-ribose 1-diphosphate (R01132, EC 2.4.2.8). Catalysed by hypoxanthine phosphoribosyltransferase: LN42_05900.
- Dimethylallyl diphosphate <=> tRNA containing 6-isopentenyladenosine. Dimethylallyl diphosphate + tRNA adenine <=> Diphosphate + tRNA containing 6-isopentenyladenosine (R01122, EC 2.5.1.75). Catalysed by tRNA dimethylallyltransferase: LN42_05955.
- 2-Oxobutanoate <=> Propanoyl-CoA. 2 Oxidized ferredoxin + 2-Oxobutanoate + CoA <=> 2 Reduced ferredoxin + Propanoyl-CoA + CO2 + 2 H+ (R01199, EC 1.2.7.1). Catalysed by pyruvate ferredoxin oxidoreductase alpha subunit: porA; pyruvate ferredoxin oxidoreductase beta subunit: LN42_08345; pyruvate ferredoxin oxidoreductase delta subunit: LN42_08335; pyruvate ferredoxin oxidoreductase gamma subunit: LN42_08330.
- D-Fructose 1-phosphate <=> Glycerone phosphate. D-Fructose 1-phosphate <=> Glycerone phosphate + D-Glyceraldehyde (R02568, EC 4.1.2.13). Catalysed by fructose-bisphosphate aldolase, class II: kbaY.
- D-Fructose 1-phosphate <=> D-Fructose 1,6-bisphosphate. ATP + D-Fructose 1-phosphate <=> ADP + D-Fructose 1,6-bisphosphate (R13203, EC 2.7.1.56). Catalysed by 1-phosphofructokinase: LN42_01625.
- beta-D-Glucose <=> beta-D-Glucose 6-phosphate. ATP + beta-D-Glucose <=> ADP + beta-D-Glucose 6-phosphate (R01600, EC 2.7.1.2). Catalysed by glucokinase: LN42_06840.
- CTP <=> CMP. CTP + H2O <=> CMP + Diphosphate (R00515, EC 3.6.1.-). Catalysed by nucleoside triphosphate pyrophosphatase: LN42_07060.
- CMP <=> Cytidine. CMP + H2O <=> Cytidine + Orthophosphate (R00511, EC 3.1.3.5). Catalysed by 5'/3'-nucleotidase: LN42_03950; 5'-nucleotidase / UDP-sugar diphosphatase: LN42_07015.
- Cytidine <=> Uridine. Cytidine + H2O <=> Uridine + Ammonia (R01878, EC 3.5.4.5). Catalysed by cytidine deaminase: LN42_06560.
- Uracil <=> Pseudouridine 5'-phosphate. Uracil + D-Ribose 5-phosphate <=> Pseudouridine 5'-phosphate + H2O (R01055, EC 4.2.1.70). Catalysed by pseudouridylate synthase: LN42_10930.
- Cytidine <=> Cytosine. Cytidine + Orthophosphate <=> Cytosine + alpha-D-Ribose 1-phosphate (R02296, EC 2.4.2.2). Catalysed by pyrimidine-nucleoside phosphorylase: deoA.
- CMP <=> Cytidine. ATP + Cytidine <=> ADP + CMP (R00513, EC 2.7.1.48). Catalysed by uridine kinase: LN42_02990, LN42_07730, LN42_09495.
- CMP <=> Cytidine. UTP + Cytidine <=> UDP + CMP (R00516). Catalysed by uridine kinase: LN42_02990, LN42_07730, LN42_09495.
- CMP <=> Cytidine. GTP + Cytidine <=> GDP + CMP (R00517, EC 2.7.1.48). Catalysed by uridine kinase: LN42_02990, LN42_07730, LN42_09495.
- CMP <=> Cytidine. dATP + Cytidine <=> dADP + CMP (R01548). Catalysed by uridine kinase: LN42_02990, LN42_07730, LN42_09495.
- CMP <=> Cytidine. dGTP + Cytidine <=> dGDP + CMP (R02091). Catalysed by uridine kinase: LN42_02990, LN42_07730, LN42_09495.
- CMP <=> Cytidine. dCTP + Cytidine <=> dCDP + CMP (R02371). Catalysed by uridine kinase: LN42_02990, LN42_07730, LN42_09495.
- CMP <=> Cytidine. dUTP + Cytidine <=> dUDP + CMP (R02372). Catalysed by uridine kinase: LN42_02990, LN42_07730, LN42_09495.
- CDP <=> CMP. ATP + CMP <=> ADP + CDP (R00512, EC 2.7.4.25). Catalysed by CMP/dCMP kinase: LN42_03785.
- dUDP <=> dUMP. ATP + dUMP <=> ADP + dUDP (R02098, EC 2.7.4.9). Catalysed by dTMP kinase: LN42_06875.
- dUMP <=> dCMP. dCMP + H2O <=> dUMP + Ammonia (R01663, EC 3.5.4.12). Catalysed by dCMP deaminase: LN42_08400.
- dUTP <=> UTP. UTP + Formate <=> dUTP + CO2 + H2O (R11635, EC 1.1.98.6). Catalysed by ribonucleoside-triphosphate reductase (formate): LN42_03915.
- CTP <=> dCTP. CTP + Formate <=> dCTP + CO2 + H2O (R11636, EC 1.1.98.6). Catalysed by ribonucleoside-triphosphate reductase (formate): LN42_03915.
- L-Lysine <=> (3S)-3,6-Diaminohexanoate (R00461, EC 5.4.3.2). Catalysed by lysine 2,3-aminomutase: LN42_02765.
- (3S)-3,6-Diaminohexanoate <=> (3S,5S)-3,5-Diaminohexanoate (R03275, EC 5.4.3.3). Catalysed by beta-lysine 5,6-aminomutase alpha subunit: LN42_02785; beta-lysine 5,6-aminomutase beta subunit: LN42_02790.
- (3S,5S)-3,5-Diaminohexanoate <=> (S)-5-Amino-3-oxohexanoic acid. (3S,5S)-3,5-Diaminohexanoate + H2O + NAD+ <=> (S)-5-Amino-3-oxohexanoic acid + Ammonia + NADH + H+ (R03349, EC 1.4.1.11). Catalysed by L-erythro-3,5-diaminohexanoate dehydrogenase: LN42_02760.
- (S)-5-Amino-3-oxohexanoic acid <=> L-3-Aminobutyryl-CoA. (S)-5-Amino-3-oxohexanoic acid + Acetyl-CoA <=> L-3-Aminobutyryl-CoA + Acetoacetate (R10564, EC 2.3.1.247). Catalysed by 3-keto-5-aminohexanoate cleavage enzyme: LN42_02755.
- L-3-Aminobutyryl-CoA <=> Crotonoyl-CoA. L-3-Aminobutyryl-CoA <=> Crotonoyl-CoA + Ammonia (R03030, EC 4.3.1.14). Catalysed by 3-aminobutyryl-CoA ammonia-lyase: LN42_02750.
- 5-Aminopentanoate <=> D-Proline (R02825, EC 1.4.1.12). Catalysed by 2,4-diaminopentanoate dehydrogenase: LN42_08170.
- Glutaconyl-1-CoA <=> Crotonoyl-CoA. Glutaconyl-1-CoA <=> Crotonoyl-CoA + CO2 (R03028, EC 1.3.8.6, 7.2.4.5). Catalysed by carboxybiotin decarboxylase: LN42_09035.
- D-Lysine <=> (2R,5S)-2,5-Diaminohexanoate (R02852, EC 5.4.3.3). Catalysed by beta-lysine 5,6-aminomutase alpha subunit: LN42_02785; beta-lysine 5,6-aminomutase beta subunit: LN42_02790.
- (2R,5S)-2,5-Diaminohexanoate <=> 2-Amino-5-oxohexanoate. (2R,5S)-2,5-Diaminohexanoate + H2O + NAD+ <=> 2-Amino-5-oxohexanoate + Ammonia + NADH + H+ (R04687, EC 1.4.1.12). Catalysed by 2,4-diaminopentanoate dehydrogenase: LN42_08170.
- (2R,5S)-2,5-Diaminohexanoate <=> 2-Amino-5-oxohexanoate. (2R,5S)-2,5-Diaminohexanoate + H2O + NADP+ <=> 2-Amino-5-oxohexanoate + Ammonia + NADPH + H+ (R04688, EC 1.4.1.12). Catalysed by 2,4-diaminopentanoate dehydrogenase: LN42_08170.
- L-Serine <=> Dehydroalanine. L-Serine <=> Dehydroalanine + H2O (R00590, EC 4.3.1.17). Catalysed by L-serine dehydratase: LN42_06175, LN42_06180.
- L-Serine <=> L-Cysteine. L-Serine + Hydrogen sulfide <=> L-Cysteine + H2O (R00891, EC 4.2.1.22). Catalysed by cystathionine beta-synthase: LN42_06055.
- L-Serine <=> 5,10-Methylenetetrahydromethanopterin. L-Serine + 5,6,7,8-Tetrahydromethanopterin <=> 5,10-Methylenetetrahydromethanopterin + Glycine + H2O (R09099, EC 2.1.2.1). Catalysed by glycine hydroxymethyltransferase: glyA.
- Chitobiose <=> N-Acetyl-D-glucosamine. Chitobiose + H2O <=> 2 N-Acetyl-D-glucosamine (R00022, EC 3.2.1.52). Catalysed by beta-N-acetylhexosaminidase: LN42_05580.
- Hydroxyproline <=> L-1-Pyrroline-3-hydroxy-5-carboxylate. Hydroxyproline + NAD+ <=> L-1-Pyrroline-3-hydroxy-5-carboxylate + NADH + H+ (R03291, EC 1.5.1.2). Catalysed by pyrroline-5-carboxylate reductase: LN42_10455.
- Hydroxyproline <=> L-1-Pyrroline-3-hydroxy-5-carboxylate. Hydroxyproline + NADP+ <=> L-1-Pyrroline-3-hydroxy-5-carboxylate + NADPH + H+ (R03293, EC 1.5.1.2). Catalysed by pyrroline-5-carboxylate reductase: LN42_10455.
- alpha-D-Ribose 1-phosphate <=> D-Ribose 5-phosphate (R01057, EC 5.4.2.2). Catalysed by phosphoglucomutase: LN42_00395, LN42_03320.
- UMP <=> UTP. UTP + H2O <=> UMP + Diphosphate (R00662, EC 3.6.1.-). Catalysed by nucleoside triphosphate pyrophosphatase: LN42_07060.

Name of this pathway: Metabolic pathways - Marinitoga sp. 1137
KEGG pathway marn01100
